SRR9274739.asm1 (Gibbons-Lab/2021_microbiome_course_data): Energy Production and Conversion
Organism: an organism or community that the file does not name
5 reactions and 4 genes.
The model file names no subsystems; reactions are grouped by the subsystem or pathway that their identifiers have in BiGG, VMH, KEGG or MetaCyc, so a group may be only a fragment of its pathway.

reaction | equation | compartment | EC | gene rule | PMID
Acetyl-CoA synthetase | Acetate + ATP + Coenzyme A → Acetyl-CoA + AMP + Diphosphate | cytosol | - | k141_88_92 | -
Isocitrate:NADP+ oxidoreductase (decarboxylating) | Isocitrate + Nicotinamide adenine dinucleotide phosphate ⇌ H+ + Nicotinamide adenine dinucleotide phosphate - reduced + Oxalosuccinate | cytosol | - | k141_142_44 | -
Oxalosuccinate carboxy-lyase (2-oxoglutarate-forming) | H+ + Oxalosuccinate → 2-Oxoglutarate + CO2 | cytosol | - | k141_142_44 | -
Phosphofructokinase (s7p) | ATP + Sedoheptulose 7-phosphate → ADP + Sedoheptulose 1,7-bisphosphate + H+ | cytosol | - | k141_142_69 | -
Succinate dehydrogenase dehydrogenase (menaquinone 8 as acceptor) | Flavin adenine dinucleotide oxidized + 2 H+ + Menaquinone 7 + Succinate → Flavin adenine dinucleotide reduced + Fumarate + Menaquinol 7 | cytosol | - | k141_49_134 | -

Genes: k141_88_92, k141_142_44, k141_142_69, k141_49_134